iECW_1372 (pascalaldo/bigg_models_data): Transport, Outer Membrane
Organism: an organism or community that the file does not name
46 reactions and 26 genes.

reaction | equation | compartment | EC | gene rule | PMID
1,4-alpha-D-glucan transport via diffusion (extracellular to periplasm) irreversible | 1,4-alpha-D-glucan [extracellular space] → 1,4-alpha-D-glucan [periplasm] | several | 2.4.1.161 | ECW_m4400 | -
N-acetylneuraminate transport via diffusion (extracellular to periplasm) | N-Acetylneuraminate [extracellular space] ⇌ N-Acetylneuraminate [periplasm] | several | - | ECW_m4668 or ECW_m1039 or ECW_m2416 | -
adenosine transport via diffusion (extracellular to periplasm) | Adenosine [extracellular space] ⇌ Adenosine [periplasm] | several | - | ECW_m0480 | -
Adenosylcobalimin transport via ton system (extermal) | H+ [periplasm] + Adenosylcobalamin [extracellular space] → Adenosylcobalamin [periplasm] + H+ [cytosol] | several | - | ECW_m4324 and (ECW_m1344 and ECW_m3277 and ECW_m3278) | -
aerobactin secretion (to extracellular) | H+ [periplasm] + aerobactin minus Fe3 [periplasm] → aerobactin minus Fe3 [extracellular space] + H+ [cytosol] | several | - | - | -
aerobactin transport via ton system (extracellular) | H+ [periplasm] + Aerobactin [extracellular space] → Aerobactin [periplasm] + H+ [cytosol] | several | - | - | -
Cobinamide transport via ton system (extermal) | H+ [periplasm] + Cobinamide [extracellular space] → Cobinamide [periplasm] + H+ [cytosol] | several | - | ECW_m4324 and (ECW_m1344 and ECW_m3277 and ECW_m3278) | -
Cob(1)alamin transport via ton system (extermal) | Cob(I)alamin [extracellular space] + H+ [periplasm] → Cob(I)alamin [periplasm] + H+ [cytosol] | several | - | ECW_m4324 and (ECW_m1344 and ECW_m3277 and ECW_m3278) | -
Chloramphenicol transport via TolC system | Chloramphenicol [periplasm] + H+ [periplasm] → Chloramphenicol [extracellular space] + H+ [cytosol] | several | - | (ECW_m0535 and ECW_m3776 and ECW_m3301) or (ECW_m0535 and ECW_m2689 and ECW_m3301) | -
Coprogen transport via ton system (extracellular) | H+ [periplasm] + coprogen [extracellular space] → coprogen [periplasm] + H+ [cytosol] | several | - | ECW_m1210 and (ECW_m1344 and ECW_m3277 and ECW_m3278) | -
copper transport out via proton antiport | Cu+ [cytosol] + H+ [extracellular space] → Cu+ [extracellular space] + H+ [cytosol] | several | - | ECW_m0624 and ECW_m0625 and ECW_m0626 and ECW_m0627 | -
deoxyadenosine transport via diffusion (extracellular to periplasm) | Deoxyadenosine [extracellular space] ⇌ Deoxyadenosine [periplasm] | several | - | ECW_m0480 | -
deoxycytidine transport via diffusion (extracellular to periplasm) | Deoxycytidine [extracellular space] ⇌ Deoxycytidine [periplasm] | several | - | ECW_m0480 | -
Fatty acid (dodecanoate) transport via facilitated irreversible diffusion (extracellular to periplasm) | Dodecanoate (n-C12:0) [extracellular space] → Dodecanoate (n-C12:0) [periplasm] | several | - | ECW_m2532 | -
Doxorubicin transport via TolC system | H+ [periplasm] + doxorubicin [periplasm] → doxorubicin [extracellular space] + H+ [cytosol] | several | - | (ECW_m0535 and ECW_m3776 and ECW_m3301) or (ECW_m0535 and ECW_m2689 and ECW_m3301) | -
deoxyuridine transport via diffusion (extracellular to periplasm) | Deoxyuridine [extracellular space] ⇌ Deoxyuridine [periplasm] | several | - | ECW_m0480 | -
ferric 2,3-dihydroxybenzoylserine transport via ton system (extracellular) | H+ [periplasm] + ferric 2,3-dihydroxybenzoylserine [extracellular space] → ferric 2,3-dihydroxybenzoylserine [periplasm] + H+ [cytosol] | several | - | (ECW_m0861 and (ECW_m1344 and ECW_m3277 and ECW_m3278)) or (ECW_m2356 and (ECW_m1344 and ECW_m3277 and ECW_m3278)) | -
Fe(III)hydroxamine transport via ton system (extracellular) | Fe(III)hydroxamate [extracellular space] + H+ [periplasm] → Fe(III)hydroxamate [periplasm] + H+ [cytosol] | several | - | ECW_m0147 and (ECW_m1344 and ECW_m3277 and ECW_m3278) | -
ferrichrome transport via ton system (extracellular) | H+ [periplasm] + Ferrichrome [extracellular space] → Ferrichrome [periplasm] + H+ [cytosol] | several | - | ECW_m0147 and (ECW_m1344 and ECW_m3277 and ECW_m3278) | -
Fe-enterobactin transport via ton system (extracellular) | H+ [periplasm] + Fe-enterobactin [extracellular space] → Fe-enterobactin [periplasm] + H+ [cytosol] | several | - | ECW_m0638 and (ECW_m1344 and ECW_m3277 and ECW_m3278) | -
ferroxamine transport via ton system (extracellular) | H+ [periplasm] + ferroxamine [extracellular space] → ferroxamine [periplasm] + H+ [cytosol] | several | - | ECW_m0147 and (ECW_m1344 and ECW_m3277 and ECW_m3278) | -
Fusidic acid transport via TolC system | H+ [periplasm] + fusidic acid [periplasm] → fusidic acid [extracellular space] + H+ [cytosol] | several | - | (ECW_m0535 and ECW_m3776 and ECW_m3301) or (ECW_m0535 and ECW_m2689 and ECW_m3301) | -
D-glucose transport via diffusion (extracellular to periplasm) irreversible | D-Glucose [extracellular space] → D-Glucose [periplasm] | several | - | ECW_m4400 | -
Guanine transport via diffusion (extracellular to periplasm) | Guanine [extracellular space] ⇌ Guanine [periplasm] | several | - | ECW_m0480 | -
Hexadecanoate transport via facilitated irreversible diffusion (extracellular to periplasm) | Hexadecanoate (n-C16:0) [extracellular space] → Hexadecanoate (n-C16:0) [periplasm] | several | - | ECW_m2532 | -
Hexadecenoate transport via facilitated irreversible diffusion (extracellular to periplasm) | Hexadecenoate (n-C16:1) [extracellular space] → Hexadecenoate (n-C16:1) [periplasm] | several | - | ECW_m2532 | -
inosine transport via diffusion (extracellular to periplasm) | Inosine [extracellular space] ⇌ Inosine [periplasm] | several | - | ECW_m0480 | -
maltohexaose transport via diffusion (extracellular to periplasm) irreversible | Maltohexaose [extracellular space] → Maltohexaose [periplasm] | several | - | ECW_m4400 | -
maltopentaoseMaltotriose transport via diffusion (extracellular to periplasm) irreversible | Maltopentaose [extracellular space] → Maltopentaose [periplasm] | several | - | ECW_m4400 | -
Maltotriose transport via diffusion (extracellular to periplasm) irreversible | Maltotriose [extracellular space] → Maltotriose [periplasm] | several | - | ECW_m4400 | -
maltotetraoseMaltotriose transport via diffusion (extracellular to periplasm) irreversible | Maltotetraose [extracellular space] → Maltotetraose [periplasm] | several | - | ECW_m4400 | -
maltoseMaltotriose transport via diffusion (extracellular to periplasm) irreversible | Maltose [extracellular space] → Maltose [periplasm] | several | - | ECW_m4400 | -
Minocycline transport via TolC system | H+ [periplasm] + minocycline [periplasm] → minocycline [extracellular space] + H+ [cytosol] | several | - | (ECW_m0535 and ECW_m3776 and ECW_m3301) or (ECW_m0535 and ECW_m2689 and ECW_m3301) | -
myo-inositol phosphate transport via diffusion (extracellular to periplasm) | myo-Inositol hexakisphosphate [extracellular space] → myo-Inositol hexakisphosphate [periplasm] | several | - | - | -
Octadecanoate transport via facilitated irreversible diffusion (extracellular to periplasm) | octadecanoate (n-C18:0) [extracellular space] → octadecanoate (n-C18:0) [periplasm] | several | - | ECW_m2532 | -
Octadecenoate (n-C18:1) transport via facilitated irreversible diffusion (extracellular to periplasm) | octadecenoate (n-C18:1) [extracellular space] → octadecenoate (n-C18:1) [periplasm] | several | - | ECW_m2532 | -
protoheme transport irreversible out via diffusion (periplasm to extracellular) | Protoheme [periplasm] → Protoheme [extracellular space] | several | - | - | -
Tetradecanoate transport via facilitated irreversible diffusion (extracellular to periplasm) | tetradecanoate (n-C14:0) [extracellular space] → tetradecanoate (n-C14:0) [periplasm] | several | - | ECW_m2532 | -
Tetradecenoate transport via facilitated irreversible diffusion (extracellular to periplasm) | tetradecenoate (n-C14:1) [extracellular space] → tetradecenoate (n-C14:1) [periplasm] | several | - | ECW_m2532 | -
Tetracycline transport via TolC system | H+ [periplasm] + tetracycline [periplasm] → tetracycline [extracellular space] + H+ [cytosol] | several | - | (ECW_m0535 and ECW_m3776 and ECW_m3301) or (ECW_m0535 and ECW_m2689 and ECW_m3301) | -
uridine transport via diffusion (extracellular to periplasm) | Uridine [extracellular space] ⇌ Uridine [periplasm] | several | - | ECW_m0480 | -
4-hydroxyphenylacetate transport via diffusion (extracellular to periplasm) | 4-Hydroxyphenylacetate [extracellular space] ⇌ 4-Hydroxyphenylacetate [periplasm] | several | - | ECW_m1249 or ECW_m1790 or ECW_m0464 | -
Novobiocin transport via diffusion (extracellular to periplasm) | novobiocin [extracellular space] ⇌ novobiocin [periplasm] | several | - | none (spontaneous) | -
Novobiocin transport via TolC system | novobiocin [periplasm] + H+ [periplasm] → novobiocin [extracellular space] + H+ [cytosol] | several | - | (ECW_m0535 and ECW_m3776 and ECW_m3301) or (ECW_m0535 and ECW_m2689 and ECW_m3301) | -
Rifampin transport via diffusion (extracellular to periplasm) | rifampin [extracellular space] ⇌ rifampin [periplasm] | several | - | none (spontaneous) | -
Rifampin transport via TolC system | rifampin [periplasm] + H+ [periplasm] → rifampin [extracellular space] + H+ [cytosol] | several | - | (ECW_m0535 and ECW_m3776 and ECW_m3301) or (ECW_m0535 and ECW_m2689 and ECW_m3301) | -